SRR9275517.asm1 (Gibbons-Lab/2021_microbiome_course_data): ATP-driven transport
Organism: an organism or community that the file does not name
12 reactions and 17 genes.
The model file names no subsystems; reactions are grouped by the subsystem or pathway that their identifiers have in BiGG, VMH, KEGG or MetaCyc, so a group may be only a fragment of its pathway.

reaction | equation | compartment | EC | gene rule | PMID
ARGabc: L-arginine transport via ABC system | L-Arginine [extracellular space] + ATP [cytosol] + H2O [cytosol] → ADP [cytosol] + L-Arginine [cytosol] + H+ [cytosol] + Phosphate [cytosol] | several | 3.6.3.21 | k141_38_270 or k141_38_271 or k141_38_374 or k141_38_58 or (k141_38_270 and k141_38_271) or (k141_38_268 and k141_38_270 and k141_38_271) | -
ASNabc: L-asparagine transport via ABC system | L-Asparagine [extracellular space] + ATP [cytosol] + H2O [cytosol] → ADP [cytosol] + L-Asparagine [cytosol] + H+ [cytosol] + Phosphate [cytosol] | several | - | k141_38_270 or k141_38_271 or k141_38_374 or k141_38_58 | -
GLYabc: Glycine transport via ABC system | ATP [cytosol] + Glycine [extracellular space] + H2O [cytosol] → ADP [cytosol] + Glycine [cytosol] + H+ [cytosol] + Phosphate [cytosol] | several | - | k141_38_270 or k141_38_271 or k141_38_374 or k141_38_58 | -
LYSabc: L-lysine transport via ABC system | ATP [cytosol] + H2O [cytosol] + L-Lysine [extracellular space] → ADP [cytosol] + H+ [cytosol] + L-Lysine [cytosol] + Phosphate [cytosol] | several | 3.6.3.21 | k141_38_270 or k141_38_271 or k141_38_343 or k141_38_374 or k141_38_58 | -
NAabc | ATP [cytosol] + H2O [cytosol] + Sodium [extracellular space] → ADP [cytosol] + H+ [cytosol] + Sodium [cytosol] + Phosphate [cytosol] | several | - | k141_24_107 or k141_39_100 or k141_39_112 | -
NO3abc | ATP [cytosol] + H2O [cytosol] + Nitrate [extracellular space] → ADP [cytosol] + H+ [cytosol] + Nitrate [cytosol] + Phosphate [cytosol] | several | - | k141_39_246 | -
PHEabc | ATP [cytosol] + H2O [cytosol] + L-Phenylalanine [extracellular space] → ADP [cytosol] + H+ [cytosol] + L-Phenylalanine [cytosol] + Phosphate [cytosol] | several | - | k141_38_270 or k141_38_271 or k141_38_374 or k141_38_58 | -
RAFFabc: Raffinose transport via ABC system (import) | ATP [cytosol] + H2O [cytosol] + Raffinose [extracellular space] → ADP [cytosol] + H+ [cytosol] + Phosphate [cytosol] + Raffinose [cytosol] | several | - | k141_7_16 and k141_7_17 | -
SERabc: L-serine transport via ABC system | ATP [cytosol] + H2O [cytosol] + L-Serine [extracellular space] → ADP [cytosol] + H+ [cytosol] + Phosphate [cytosol] + L-Serine [cytosol] | several | - | k141_38_270 or k141_38_271 or k141_38_374 or k141_38_58 | -
THRabc: L-threonine transport via ABC system | ATP [cytosol] + H2O [cytosol] + L-Threonine [extracellular space] → ADP [cytosol] + H+ [cytosol] + Phosphate [cytosol] + L-Threonine [cytosol] | several | - | k141_38_270 or k141_38_271 or k141_38_374 or k141_38_58 or (k141_38_402 and k141_38_403 and k141_38_404 and k141_38_405 and k141_38_406) | -
TRPabc | ATP [cytosol] + H2O [cytosol] + L-Tryptophan [extracellular space] → ADP [cytosol] + H+ [cytosol] + Phosphate [cytosol] + L-Tryptophan [cytosol] | several | - | k141_38_270 or k141_38_271 or k141_38_374 or k141_38_58 | -
TYRabc | ATP [cytosol] + H2O [cytosol] + L-Tyrosine [extracellular space] → ADP [cytosol] + H+ [cytosol] + Phosphate [cytosol] + L-Tyrosine [cytosol] | several | - | k141_38_270 or k141_38_271 or k141_38_374 or k141_38_58 | -